AGORA2 Cutibacterium acnes TypeIA2 P acn33: Heme synthesis
Organism: Cutibacterium acnes TypeIA2 P acn33
10 reactions and 11 genes.

- L-Glutamate 1-semialdehyde <-> 5-Amino-4-oxopentanoate in the cytosol. glutamate-1-semialdehyde aminotransferase (EC 5.4.3.8), encoded by TIA2EST2_RS01485.
- 2 5-Amino-4-oxopentanoate -> 2 H2O + H+ + Porphobilinogen in the cytosol. Porphobilinogen Synthase (EC 4.2.1.24), encoded by TIA2EST2_RS01490.
- H2O + 4 Porphobilinogen -> Hydroxymethylbilane + 4 Ammonium in the cytosol. Hydroxymethylbilane Synthase (EC 2.5.1.61, 4.3.1.8), encoded by TIA2EST2_RS01500.
- Hydroxymethylbilane -> H2O + Uroporphyrinogen III in the cytosol. Uroporphyrinogen-Iii Synthase (EC 4.2.1.75), encoded by TIA2EST2_RS01590 or TIA2EST2_RS01495.
- 4 H+ + Uroporphyrinogen III -> 4 CO2 + Coproporphyrinogen III in the cytosol. Uroporphyrinogen Decarboxylase (Uroporphyrinogen Iii) (EC 4.1.1.37), encoded by TIA2EST2_RS01510.
- Coproporphyrinogen III + 2 H+ + O2 -> 2 CO2 + 2 H2O + Protoporphyrinogen IX in the cytosol. Coproporphyrinogen Oxidase (O2 Required) (EC 1.3.3.3), encoded by TIA2EST2_RS04475.
- 3 O2 + 2 Protoporphyrinogen IX -> 6 H2O + 2 Protoporphyrin in the cytosol. protoporphyrin hydrolase (EC 1.3.3.4), encoded by TIA2EST2_RS10255 or TIA2EST2_RS01505.
- Fe2+ + Protoporphyrin -> 2 H+ + Protoheme in the cytosol. Ferrochelatase, Cytosol, encoded by TIA2EST2_RS01520.
- Farnesyl diphosphate + H2O + Protoheme -> Heme O + Diphosphate in the cytosol. Heme O synthase (EC 2.5.1.-), encoded by TIA2EST2_RS07795.
- UroporphyrinogenI + 4 H+ -> 4 CO2 + Coproporphyrinogen I in the cytosol. uroporphyrinogen decarboxylase (uroporphyrinogen I) (EC 4.1.1.37), encoded by TIA2EST2_RS01510.

Genes: TIA2EST2_RS04475, TIA2EST2_RS01520, TIA2EST2_RS01485, TIA2EST2_RS07795, TIA2EST2_RS01500, TIA2EST2_RS01490, TIA2EST2_RS10255, TIA2EST2_RS01505, TIA2EST2_RS01590, TIA2EST2_RS01495, TIA2EST2_RS01510